Microbial metabolism in diverse environments - Seriola lalandi dorsalis (Yellowtail amberjack) (part 1 of 2)
KEGG pathway slal01120
Organism: Seriola lalandi dorsalis (Yellowtail amberjack) (Eukaryotes > Animals > Fishes > other Teleostei)
The steps and any description are KEGG's general ones. This genome's genes are matched to them by orthology.
Class: Pathway map

Pentose phosphate pathway (Pentose phosphate cycle) (module M00004, complete in this genome)
(1) beta-D-Glucose 6-phosphate <=> D-Glucono-1,5-lactone 6-phosphate. beta-D-Glucose 6-phosphate + NADP+ <=> D-Glucono-1,5-lactone 6-phosphate + NADPH + H+ (R02736, EC 1.1.1.363, 1.1.1.49). Catalysed by glucose-6-phosphate 1-dehydrogenase: 111670742, g6pd (111671539). Alternatively: beta-D-Glucose 6-phosphate + NAD+ <=> D-Glucono-1,5-lactone 6-phosphate + NADH + H+ (R10907, EC 1.1.1.363). Catalysed by glucose-6-phosphate 1-dehydrogenase: 111670742, g6pd.
(2) D-Glucono-1,5-lactone 6-phosphate <=> 6-Phospho-D-gluconate. D-Glucono-1,5-lactone 6-phosphate + H2O <=> 6-Phospho-D-gluconate (R02035, EC 3.1.1.31). Catalysed by 6-phosphogluconolactonase: pgls (111653705).
(3) 6-Phospho-D-gluconate <=> D-Ribulose 5-phosphate. 6-Phospho-D-gluconate + NADP+ <=> D-Ribulose 5-phosphate + CO2 + NADPH + H+ (R01528, EC 1.1.1.44). Catalysed by 6-phosphogluconate dehydrogenase: pgd (111670644). Alternatively: 6-Phospho-D-gluconate + NAD+ <=> D-Ribulose 5-phosphate + CO2 + NADH + H+ (R10221, EC 1.1.1.343). Catalysed by 6-phosphogluconate dehydrogenase: pgd.
(4) D-Ribulose 5-phosphate <=> D-Xylulose 5-phosphate (R01529, EC 5.1.3.1). Catalysed by ribulose-phosphate 3-epimerase: rpe (111662080).
(5) From the product of step 3: D-Ribulose 5-phosphate <=> D-Ribose 5-phosphate. D-Ribose 5-phosphate <=> D-Ribulose 5-phosphate (R01056, EC 5.3.1.6). Catalysed by ribose 5-phosphate isomerase A: rpia (111646822).
(6) D-Ribose 5-phosphate + D-Xylulose 5-phosphate <=> Sedoheptulose 7-phosphate + D-Glyceraldehyde 3-phosphate. Sedoheptulose 7-phosphate + D-Glyceraldehyde 3-phosphate <=> D-Ribose 5-phosphate + D-Xylulose 5-phosphate (R01641, EC 2.2.1.1). Catalysed by transketolase: 111660854, tktb (111668977), 111670578.
(7) Sedoheptulose 7-phosphate + D-Glyceraldehyde 3-phosphate <=> D-Erythrose 4-phosphate + D-Fructose 6-phosphate (R08575, EC 2.2.1.2). Catalysed by transaldolase: taldo1 (111659429).
(8) D-Erythrose 4-phosphate + D-Xylulose 5-phosphate <=> D-Fructose 6-phosphate + D-Glyceraldehyde 3-phosphate. D-Fructose 6-phosphate + D-Glyceraldehyde 3-phosphate <=> D-Erythrose 4-phosphate + D-Xylulose 5-phosphate (R01067, EC 2.2.1.1). Catalysed by transketolase: 111660854, tktb, 111670578.
(9) D-Fructose 6-phosphate <=> alpha-D-Glucose 6-phosphate. alpha-D-Glucose 6-phosphate <=> D-Fructose 6-phosphate (R13199, EC 5.3.1.9). Catalysed by glucose-6-phosphate isomerase: gpib (111672282).
(10) alpha-D-Glucose 6-phosphate <=> beta-D-Glucose 6-phosphate (R02739, EC 5.3.1.9). Catalysed by glucose-6-phosphate isomerase: gpib.

Reductive pentose phosphate cycle (Calvin cycle) (module M00165, partly present)
(1) CO2 + D-Ribulose 1,5-bisphosphate <=> 3-Phospho-D-glycerate. Reaction R00024. No gene is listed for this step.
(2) 3-Phospho-D-glycerate <=> 3-Phospho-D-glyceroyl phosphate. ATP + 3-Phospho-D-glycerate <=> ADP + 3-Phospho-D-glyceroyl phosphate (R01512, EC 2.7.2.3). Catalysed by phosphoglycerate kinase: pgk1 (111659957).
(3) 3-Phospho-D-glyceroyl phosphate <=> D-Glyceraldehyde 3-phosphate. D-Glyceraldehyde 3-phosphate + Orthophosphate + NAD+ <=> 3-Phospho-D-glyceroyl phosphate + NADH + H+ (R01061, EC 1.2.1.12). Catalysed by glyceraldehyde 3-phosphate dehydrogenase (phosphorylating): 111661190, gapdh (111669851).
(4) D-Glyceraldehyde 3-phosphate <=> Glycerone phosphate (R01015, EC 5.3.1.1). Catalysed by triosephosphate isomerase (TIM): tpi1a (111665705), tpi1b (111669921).
(5) D-Glyceraldehyde 3-phosphate + Glycerone phosphate <=> D-Fructose 1,6-bisphosphate. D-Fructose 1,6-bisphosphate <=> Glycerone phosphate + D-Glyceraldehyde 3-phosphate (R01068, EC 4.1.2.13). Catalysed by fructose-bisphosphate aldolase, class I: aldob (111646655), 111647261, 111653854, aldoab (111658734), aldocb (111666232), 111667230.
(6) D-Fructose 1,6-bisphosphate <=> D-Fructose 6-phosphate. D-Fructose 1,6-bisphosphate + H2O <=> D-Fructose 6-phosphate + Orthophosphate (R00762, EC 3.1.3.11). Catalysed by fructose-1,6-bisphosphatase I: fbp1a (111660879), fbp2 (111660949), 111666767.
(7) D-Fructose 6-phosphate + D-Glyceraldehyde 3-phosphate <=> D-Erythrose 4-phosphate + D-Xylulose 5-phosphate. Reaction R01067 (111660854, tktb, 111670578), as in step 8 of module M00004.
(8) D-Erythrose 4-phosphate + Glycerone phosphate <=> Sedoheptulose 1,7-bisphosphate. Sedoheptulose 1,7-bisphosphate <=> Glycerone phosphate + D-Erythrose 4-phosphate (R01829, EC 4.1.2.13). Catalysed by fructose-bisphosphate aldolase, class I: aldob, 111647261, 111653854, aldoab, aldocb, 111667230.
(9) From the product of step 7: D-Erythrose 4-phosphate + D-Fructose 6-phosphate <=> Sedoheptulose 7-phosphate + D-Glyceraldehyde 3-phosphate. Reaction R08575 (taldo1), as in step 7 of module M00004.
(10) From the product of step 8: Sedoheptulose 1,7-bisphosphate <=> Sedoheptulose 7-phosphate. Reaction R01845. No gene is listed for this step.
(11) Sedoheptulose 7-phosphate + D-Glyceraldehyde 3-phosphate <=> D-Ribose 5-phosphate + D-Xylulose 5-phosphate. Reaction R01641 (111660854, tktb, 111670578), as in step 6 of module M00004.
(12) D-Ribose 5-phosphate <=> D-Ribulose 5-phosphate. Reaction R01056 (rpia), as in step 5 of module M00004.
(13) From the product of step 11: D-Xylulose 5-phosphate <=> D-Ribulose 5-phosphate. Reaction R01529 (rpe), as in step 4 of module M00004.
(14) D-Ribulose 5-phosphate <=> D-Ribulose 1,5-bisphosphate. Reaction R01523. No gene is listed for this step.

Further reactions
Acetyl-CoA <=> Malonyl-CoA. ATP + Acetyl-CoA + HCO3- <=> ADP + Orthophosphate + Malonyl-CoA (R00742, EC 6.4.1.2). Catalysed by acetyl-CoA carboxylase / biotin carboxylase 2: acacb (111660366); acetyl-CoA carboxylase / biotin carboxylase 1: acaca (111663862).
3-Hydroxypropionyl-CoA <=> Propenoyl-CoA. 3-Hydroxypropionyl-CoA <=> Propenoyl-CoA + H2O (R03045, EC 4.2.1.17). Catalysed by enoyl-CoA hydratase: echs1 (111658168); enoyl-CoA hydratase / 3-hydroxyacyl-CoA dehydrogenase / 3,2-trans-enoyl-CoA isomerase: ehhadh (111651262); enoyl-CoA hydratase / long-chain 3-hydroxyacyl-CoA dehydrogenase: hadhab (111673117).
Propanoyl-CoA <=> (S)-Methylmalonyl-CoA. ATP + Propanoyl-CoA + HCO3- <=> ADP + Orthophosphate + (S)-Methylmalonyl-CoA (R01859, EC 6.4.1.3). Catalysed by propionyl-CoA carboxylase alpha subunit: pcca (111672978); propionyl-CoA carboxylase beta subunit: pccb (111665815).
(S)-Methylmalonyl-CoA <=> (R)-Methylmalonyl-CoA. (R)-Methylmalonyl-CoA <=> (S)-Methylmalonyl-CoA (R02765, EC 5.1.99.1). Catalysed by methylmalonyl-CoA/ethylmalonyl-CoA epimerase: mcee (111668363).
(R)-Methylmalonyl-CoA <=> Succinyl-CoA (R00833, EC 5.4.99.2). Catalysed by methylmalonyl-CoA mutase: mmut (111672596).
Succinate <=> Fumarate. Quinone + Succinate <=> Hydroquinone + Fumarate (R02164, EC 1.3.5.1). Catalysed by succinate dehydrogenase (ubiquinone) flavoprotein subunit: sdha (111658076); succinate dehydrogenase (ubiquinone) iron-sulfur subunit: 111650006, sdhb (111660804); succinate dehydrogenase (ubiquinone) cytochrome b560 subunit: sdhc (111668371); succinate dehydrogenase (ubiquinone) membrane anchor subunit: sdhdb (111671358).
Fumarate <=> (S)-Malate. (S)-Malate <=> Fumarate + H2O (R01082, EC 4.2.1.2). Catalysed by fumarate hydratase, class II: 111654281, 111663938, 111669497.
Crotonoyl-CoA <=> (S)-3-Hydroxybutanoyl-CoA. (S)-3-Hydroxybutanoyl-CoA <=> Crotonoyl-CoA + H2O (R03026, EC 4.2.1.17). Catalysed by enoyl-CoA hydratase: echs1; enoyl-CoA hydratase / 3-hydroxyacyl-CoA dehydrogenase / 3,2-trans-enoyl-CoA isomerase: ehhadh; enoyl-CoA hydratase / long-chain 3-hydroxyacyl-CoA dehydrogenase: hadhab.
(S)-3-Hydroxybutanoyl-CoA <=> Acetoacetyl-CoA. (S)-3-Hydroxybutanoyl-CoA + NAD+ <=> Acetoacetyl-CoA + NADH + H+ (R01975, EC 1.1.1.35). Catalysed by 3-hydroxyacyl-CoA dehydrogenase: hadh (111671175); enoyl-CoA hydratase / 3-hydroxyacyl-CoA dehydrogenase / 3,2-trans-enoyl-CoA isomerase: ehhadh.
Acetoacetyl-CoA <=> Acetyl-CoA. 2 Acetyl-CoA <=> CoA + Acetoacetyl-CoA (R00238, EC 2.3.1.9). Catalysed by acetyl-CoA C-acetyltransferase: acat2 (111650543), acat1 (111663518).
Pyruvate <=> Oxaloacetate. ATP + Pyruvate + HCO3- <=> ADP + Orthophosphate + Oxaloacetate (R00344, EC 6.4.1.1). Catalysed by pyruvate carboxylase: pcxb (111653464).
Oxaloacetate <=> (S)-Malate. (S)-Malate + NAD+ <=> Oxaloacetate + NADH + H+ (R00342, EC 1.1.1.37). Catalysed by malate dehydrogenase: 111658337, mdh1ab (111662020); malate dehydrogenase: mdh2 (111658021).
2-Oxoglutarate <=> Isocitrate. Isocitrate + NADP+ <=> 2-Oxoglutarate + CO2 + NADPH + H+ (R00267, EC 1.1.1.42). Catalysed by isocitrate dehydrogenase: 111659144, idh1 (111659558), idh2 (111666908).
Isocitrate <=> cis-Aconitate. Isocitrate <=> cis-Aconitate + H2O (R01900, EC 4.2.1.3). Catalysed by aconitate hydratase: aco2 (111646118), 111647573, aco1 (111667953).
cis-Aconitate <=> Citrate. Citrate <=> cis-Aconitate + H2O (R01325, EC 4.2.1.3). Catalysed by aconitate hydratase: aco2, 111647573, aco1.
Citrate <=> Acetyl-CoA. ATP + Citrate + CoA <=> ADP + Orthophosphate + Acetyl-CoA + Oxaloacetate (R00352, EC 2.3.3.8). Catalysed by ATP citrate (pro-S)-lyase: aclya (111652814), aclyb (111657113).
(2S)-Ethylmalonyl-CoA <=> (2R)-Ethylmalonyl-CoA (R09979, EC 5.1.99.1). Catalysed by methylmalonyl-CoA/ethylmalonyl-CoA epimerase: mcee.
Oxaloacetate + Acetyl-CoA <=> Citrate. Citrate + CoA <=> Acetyl-CoA + H2O + Oxaloacetate (R00351, EC 2.3.3.1). Catalysed by citrate synthase: cs (111661863).
Isocitrate <=> Oxalosuccinate. Isocitrate + NADP+ <=> Oxalosuccinate + NADPH + H+ (R01899, EC 1.1.1.42). Catalysed by isocitrate dehydrogenase: 111659144, idh1, idh2.
Oxalosuccinate <=> 2-Oxoglutarate. Oxalosuccinate <=> 2-Oxoglutarate + CO2 (R00268, EC 1.1.1.42). Catalysed by isocitrate dehydrogenase: 111659144, idh1, idh2.
2-Oxoglutarate <=> L-Glutamate. L-Glutamate + NADP+ + H2O <=> 2-Oxoglutarate + Ammonia + NADPH + H+ (R00248, EC 1.4.1.3). Catalysed by glutamate dehydrogenase (NAD(P)+): glud1b (111655241), glud1a (111656745).
Glutaryl-CoA <=> Crotonoyl-CoA. Glutaryl-CoA + Electron-transferring flavoprotein <=> Crotonoyl-CoA + Reduced electron-transferring flavoprotein + CO2 (R02488, EC 1.3.8.6). Catalysed by glutaryl-CoA dehydrogenase: gcdh (111662499), gcdha (111666738).
L-2-Aminoadipate <=> 2-Oxoadipate. L-2-Aminoadipate + 2-Oxoglutarate <=> 2-Oxoadipate + L-Glutamate (R01939, EC 2.6.1.39). Catalysed by kynurenine/2-aminoadipate aminotransferase: aadat (111647152), 111654725.
Glycine <=> L-Serine. 5,10-Methylenetetrahydrofolate + Glycine + H2O <=> Tetrahydrofolate + L-Serine (R00945, EC 2.1.2.1). Catalysed by glycine hydroxymethyltransferase: shmt1 (111647591), shmt2 (111659805), 111670587.
L-Serine <=> Hydroxypyruvate. L-Serine + Glyoxylate <=> Hydroxypyruvate + Glycine (R00588, EC 2.6.1.45). Catalysed by alanine-glyoxylate transaminase / serine-glyoxylate transaminase / serine-pyruvate transaminase: agxtb (111654403), agxta (111669610).
Hydroxypyruvate <=> D-Glycerate. D-Glycerate + NAD+ <=> Hydroxypyruvate + NADH + H+ (R01388, EC 1.1.1.81). Catalysed by glyoxylate/hydroxypyruvate reductase: grhpra (111646650), grhprb (111664547).
D-Glycerate <=> 2-Phospho-D-glycerate. D-Glycerate + ATP <=> 2-Phospho-D-glycerate + ADP (R08572, EC 2.7.1.165). Catalysed by glycerate 2-kinase: glyctk (111653827).
2-Phospho-D-glycerate <=> Phosphoenolpyruvate. 2-Phospho-D-glycerate <=> Phosphoenolpyruvate + H2O (R00658, EC 4.2.1.11). Catalysed by enolase 1/2/3: eno1b (111660760), 111665704, eno2 (111669908), eno1a (111670660).
5-Carboxy-2-pentenoyl-CoA <=> (3S)-3-Hydroxyadipyl-CoA. 5-Carboxy-2-pentenoyl-CoA + H2O <=> (3S)-3-Hydroxyadipyl-CoA (R06942, EC 4.2.1.17). Catalysed by enoyl-CoA hydratase: echs1; enoyl-CoA hydratase / 3-hydroxyacyl-CoA dehydrogenase / 3,2-trans-enoyl-CoA isomerase: ehhadh; enoyl-CoA hydratase / long-chain 3-hydroxyacyl-CoA dehydrogenase: hadhab.
(3S)-3-Hydroxyadipyl-CoA <=> 3-Oxoadipyl-CoA. (3S)-3-Hydroxyadipyl-CoA + NAD+ <=> 3-Oxoadipyl-CoA + NADH + H+ (R06941, EC 1.1.1.35). Catalysed by 3-hydroxyacyl-CoA dehydrogenase: hadh; enoyl-CoA hydratase / 3-hydroxyacyl-CoA dehydrogenase / 3,2-trans-enoyl-CoA isomerase: ehhadh.
Oxaloacetate <=> L-Aspartate. L-Aspartate + 2-Oxoglutarate <=> Oxaloacetate + L-Glutamate (R00355, EC 2.6.1.1). Catalysed by aspartate aminotransferase, cytoplasmic: got1l1 (111644964), got1 (111654659), 111656203; aspartate aminotransferase, mitochondrial: got2 (111646268).
Pyruvate <=> L-Alanine. L-Alanine + 2-Oxoglutarate <=> Pyruvate + L-Glutamate (R00258, EC 2.6.1.2). Catalysed by alanine transaminase: gpt (111652945), 111662882, 111671632, 111671698.
Acetate <=> Acetyl-CoA. ATP + Acetate + CoA <=> AMP + Diphosphate + Acetyl-CoA (R00235, EC 6.2.1.1). Catalysed by acetyl-CoA synthetase: acss2 (111644203), acss1 (111646218), 111652669, acss2l (111658408).
Formate + Tetrahydrofolate <=> 10-Formyltetrahydrofolate. Tetrahydrofolate + Formate + ATP <=> ADP + Orthophosphate + 10-Formyltetrahydrofolate (R00943, EC 6.3.4.3). Catalysed by methylenetetrahydrofolate dehydrogenase (NADP+) / methenyltetrahydrofolate cyclohydrolase / formyltetrahydrofolate synthetase: mthfd1b (111652470).
10-Formyltetrahydrofolate <=> 5,10-Methenyltetrahydrofolate. 5,10-Methenyltetrahydrofolate + H2O <=> 10-Formyltetrahydrofolate + H+ (R01655, EC 3.5.4.9). Catalysed by methylenetetrahydrofolate dehydrogenase (NADP+) / methenyltetrahydrofolate cyclohydrolase / formyltetrahydrofolate synthetase: mthfd1b.
5,10-Methenyltetrahydrofolate <=> 5,10-Methylenetetrahydrofolate. 5,10-Methylenetetrahydrofolate + NADP+ <=> 5,10-Methenyltetrahydrofolate + NADPH (R01220, EC 1.5.1.5). Catalysed by methylenetetrahydrofolate dehydrogenase (NADP+) / methenyltetrahydrofolate cyclohydrolase / formyltetrahydrofolate synthetase: mthfd1b.
(2R)-3-Sulfolactate <=> 3-Sulfopyruvate. (2R)-3-Sulfolactate + NAD+ <=> 3-Sulfopyruvate + NADH + H+ (R07136, EC 1.1.1.37). Catalysed by malate dehydrogenase: 111658337, mdh1ab; malate dehydrogenase: mdh2.
3-Oxopropanoate <=> Acetyl-CoA. 3-Oxopropanoate + CoA + NAD+ <=> Acetyl-CoA + CO2 + NADH + H+ (R00705, EC 1.2.1.18, 1.2.1.27). Catalysed by malonate-semialdehyde dehydrogenase (acetylating) / methylmalonate-semialdehyde dehydrogenase: aldh6a1 (111663163), 111672685.
3-Oxopropanoate <=> Acetyl-CoA. 3-Oxopropanoate + CoA + NADP+ <=> Acetyl-CoA + CO2 + NADPH + H+ (R00706, EC 1.2.1.18). Catalysed by malonate-semialdehyde dehydrogenase (acetylating) / methylmalonate-semialdehyde dehydrogenase: aldh6a1, 111672685.
Glycerone <=> Glycerone phosphate. ATP + Glycerone <=> ADP + Glycerone phosphate (R01011, EC 2.7.1.29). Catalysed by triose/dihydroxyacetone kinase / FAD-AMP lyase (cyclizing): tkfc (111657227).
D-Fructose 6-phosphate <=> D-Fructose 1,6-bisphosphate. ATP + D-Fructose 6-phosphate <=> ADP + D-Fructose 1,6-bisphosphate (R00756, EC 2.7.1.11). Catalysed by 6-phosphofructokinase 1: 111652222, 111652242, pfkpa (111659843), pfkmb (111667737), 111669756, pfkma (111670697), 111671498.
(S)-Malate <=> Pyruvate + CO2. (S)-Malate + NADP+ <=> Pyruvate + CO2 + NADPH + H+ (R00216, EC 1.1.1.40). Catalysed by malate dehydrogenase (oxaloacetate-decarboxylating)(NADP+): me1 (111658092), me3 (111662049).
Sulfate <=> Adenylyl sulfate. ATP + Sulfate <=> Diphosphate + Adenylyl sulfate (R00529, EC 2.7.7.4). Catalysed by 3'-phosphoadenosine 5'-phosphosulfate synthase: 111670080, papss1 (111671200).
Adenylyl sulfate <=> 3'-Phosphoadenylyl sulfate. ATP + Adenylyl sulfate <=> ADP + 3'-Phosphoadenylyl sulfate (R00509, EC 2.7.1.25). Catalysed by 3'-phosphoadenosine 5'-phosphosulfate synthase: 111670080, papss1.
Acetaldehyde <=> Acetate. Acetaldehyde + NAD+ + H2O <=> Acetate + NADH + H+ (R00710, EC 1.2.1.3). Catalysed by aldehyde dehydrogenase (NAD+): aldh3a2b (111647480), aldh16a1 (111662488), aldh2 (111664168), 111665465, 111665468; aldehyde dehydrogenase family 9 member A1: aldh9a1a.1 (111662617), aldh9a1b (111670534); aldehyde dehydrogenase family 7 member A1: aldh7a1 (111650170).
Acetaldehyde <=> Acetate. Acetaldehyde + NADP+ + H2O <=> Acetate + NADPH + H+ (R00711, EC 1.2.1.5). Catalysed by aldehyde dehydrogenase (NAD(P)+): aldh3b4 (111660291), aldh3b1 (111669753).
Ethylene oxide <=> Ethylene glycol. Ethylene oxide + H2O <=> Ethylene glycol (R05842, EC 3.3.2.10). Catalysed by soluble epoxide hydrolase / lipid-phosphate phosphatase: ephx2 (111672419).
Glycolate <=> Glyoxylate. Glycolate + NADP+ <=> Glyoxylate + NADPH + H+ (R00465, EC 1.1.1.79). Catalysed by glyoxylate/hydroxypyruvate reductase: grhpra, grhprb.
Glycolate <=> Glyoxylate. Glycolate + Oxygen <=> Glyoxylate + Hydrogen peroxide (R00475, EC 1.1.3.15). Catalysed by (S)-2-hydroxy-acid oxidase: hao1 (111647706), hao2 (111652113).
Succinate <=> Succinyl-CoA. ITP + Succinate + CoA <=> IDP + Orthophosphate + Succinyl-CoA (R00727, EC 6.2.1.4). Catalysed by succinyl-CoA synthetase alpha subunit: suclg1 (111664065); succinyl-CoA synthetase beta subunit: sucla2 (111659540), suclg2 (111670962).
Fumarate + Acetoacetate <=> 4-Fumarylacetoacetate. Acetoacetate + Fumarate <=> 4-Fumarylacetoacetate + H2O (R01364, EC 3.7.1.2). Catalysed by fumarylacetoacetase: fah (111644380).
Pyruvate <=> Phosphoenolpyruvate. ATP + Pyruvate <=> ADP + Phosphoenolpyruvate (R00200, EC 2.7.1.40). Catalysed by pyruvate kinase: pkma (111649504), pklr (111652196), 111658540.
Pyruvate <=> Acetyl-CoA. Pyruvate + CoA + NAD+ <=> Acetyl-CoA + CO2 + NADH + H+ (R00209, EC 1.2.1.104). Catalysed by pyruvate dehydrogenase E1 component subunit alpha: pdha1b (111647281), pdha1a (111666255); pyruvate dehydrogenase E1 component subunit beta: pdhb (111668207); dihydrolipoyl dehydrogenase: dld (111650494); pyruvate dehydrogenase E2 component (dihydrolipoyllysine-residue acetyltransferase): dlat (111666178).
Succinate semialdehyde <=> Succinate. Succinate semialdehyde + NAD+ + H2O <=> Succinate + NADH + H+ (R00713, EC 1.2.1.24). Catalysed by succinate-semialdehyde dehydrogenase: aldh5a1 (111657428).
Oxaloacetate <=> Phosphoenolpyruvate. GTP + Oxaloacetate <=> GDP + Phosphoenolpyruvate + CO2 (R00431, EC 4.1.1.32). Catalysed by phosphoenolpyruvate carboxykinase (GTP): pck2 (111648212), pck1 (111652122).
Oxaloacetate <=> Phosphoenolpyruvate. ITP + Oxaloacetate <=> IDP + Phosphoenolpyruvate + CO2 (R00726, EC 4.1.1.32). Catalysed by phosphoenolpyruvate carboxykinase (GTP): pck2, pck1.
L-Glutamate <=> 2-Oxoglutarate. L-Glutamate + NAD+ + H2O <=> 2-Oxoglutarate + Ammonia + NADH + H+ (R00243, EC 1.4.1.3). Catalysed by glutamate dehydrogenase (NAD(P)+): glud1b, glud1a.
2-Oxoglutarate <=> Succinyl-CoA. 2-Oxoglutarate + CoA + NAD+ <=> Succinyl-CoA + CO2 + NADH + H+ (R08549, EC 1.2.1.105). Catalysed by 2-oxoglutarate dehydrogenase E1 component: 111647406, ogdhl (111654687), ogdhb (111659486); dihydrolipoyl dehydrogenase: dld; 2-oxoglutarate dehydrogenase E2 component (dihydrolipoamide succinyltransferase): 111653039, dlst (111663198).
